Folate biosynthesis in Brachyspira hyodysenteriae ATCC 27164
Subsystem of KBase model GCF_001676785.2, a genome-scale metabolic model of Brachyspira hyodysenteriae ATCC 27164. It holds 5 reactions and 2 genes.
The model file names no subsystems; reactions are grouped by the subsystem or pathway that their identifiers have in BiGG, VMH, KEGG or MetaCyc, so a group may be only a fragment of its pathway.

- 3 H2O + 7,8-Dihydroneopterin 3'-triphosphate → 3 Phosphate + 3 H+ + Dihydroneopterin in the cytosol. 2-Amino-4-hydroxy-6-(erythro-1,2,3-trihydroxypropyl) dihydropteridine triphosphate phosphohydrolase (alkaline optimum) (EC 3.1.3.1), encoded by BHYOB78_RS10675.
- Dihydroneopterin → Glycolaldehyde + 6-hydroxymethyl dihydropterin in the cytosol. 2-amino-4-hydroxy-6-(D-erythro-1,2,3-trihydroxypropyl)-7,8-dihydropteridine glycolaldehyde-lyase (EC 4.1.2.25), no gene assigned.
- ABEE + 6-hydroxymethyl dihydropterin → H2O + Dihydropteroate in the cytosol. 2-amino-4-hydroxy-6-hydroxymethyl-7,8-dihydropteridine:4-aminobenzoate 2-amino-4-hydroxydihydropteridine-6-methenyltransferase (EC 2.5.1.15), no gene assigned.
- ATP + L-Glutamate + Dihydropteroate → ADP + Phosphate + H+ + Dihydrofolate in the cytosol. 7,8-dihydropteroate:L-glutamate ligase (ADP-forming) (EC 6.3.2.12, 6.3.2.17), encoded by BHYOB78_RS04980.
- ATP + L-Glutamate + Tetrahydrofolate → ADP + Phosphate + H+ + THF-L-glutamate in the cytosol. Tetrahydrofolate:L-glutamate gamma-ligase (ADP-forming) (EC 6.3.2.17), encoded by BHYOB78_RS04980.

Genes: BHYOB78_RS10675, BHYOB78_RS04980